Glycolysis / Gluconeogenesis in Escherichia coli str. K-12 substr. MG1655
Subsystem of iML1515 merged with rp_004_0005 (brsynth/dAMN-main-release), a genome-scale metabolic model of Escherichia coli str. K-12 substr. MG1655. It holds 31 reactions and 36 genes.
The model file names no subsystems; reactions are grouped by the subsystem or pathway that their identifiers have in BiGG, VMH, KEGG or MetaCyc, so a group may be only a fragment of its pathway.

1. Glucose-1-phosphatase, EC 3.1.3.10
   D-Glucose 1-phosphate + H2O → D-Glucose + Phosphate  (periplasm)
   Genes: agp [b1002] or phoA [b0383]
   Rhea 19933, 19936; KEGG R00304; MetaNetX MNXR99844

2. Fructose-bisphosphatase, EC 3.1.3.11
   D-Fructose 1,6-bisphosphate + H2O → D-Fructose 6-phosphate + Phosphate  (cytosol)
   Genes: fbp [b4232] or glpX [b3925] or yggF [b2930] or yidA [b3697]
   Rhea 11067, 11065; MetaNetX MNXR99465

3. Fructose 6-phosphate aldolase
   D-Fructose 6-phosphate → Dihydroxyacetone + Glyceraldehyde 3-phosphate  (cytosol)
   Genes: fsaA [b0825] or fsaB [b3946]
   Rhea 28002, 28003; MetaNetX MNXR99075

4. Fructose 6-phosphate aldolase, EC 4.1.2
   Dihydroxyacetone + Glyceraldehyde 3-phosphate → D-Fructose 6-phosphate  (cytosol)

5. Phosphofructokinase, EC 2.7.1.11
   ATP + D-Fructose 6-phosphate → ADP + D-Fructose 1,6-bisphosphate + H+  (cytosol)
   Genes: pfkA [b3916] or pfkB [b1723]
   Rhea 16111, 16109; MetaNetX MNXR102507

6. Fructose-bisphosphate aldolase, EC 4.1.2.13
   D-Fructose 1,6-bisphosphate → Dihydroxyacetone phosphate + Glyceraldehyde 3-phosphate  (cytosol)
   Genes: fbaA [b2925] or fbaB [b2097]
   Rhea 14729, 14732; KEGG R01068; MetaNetX MNXR99459

7. Triose-phosphate isomerase, EC 5.3.1.1
   Dihydroxyacetone phosphate → Glyceraldehyde 3-phosphate  (cytosol)
   Genes: tpiA [b3919]
   Rhea 18587, 18588; KEGG R01015; MetaNetX MNXR104918

8. Glyceraldehyde-3-phosphate dehydrogenase, EC 1.2.1.12, 1.2.1.59
   Glyceraldehyde 3-phosphate + NAD+ + Phosphate → 3-Phospho-D-glyceroyl phosphate + H+ + NADH  (cytosol)
   Genes: gapA [b1779]
   Rhea 10303, 10300; KEGG R01061; MetaNetX MNXR100040

9. Phosphoglycerate kinase, EC 2.7.2.3
   3-Phospho-D-glyceroyl phosphate + ADP → 3-Phospho-D-glycerate + ATP  (cytosol)

10. Phosphoglycerate kinase, EC 2.7.2.3
   3-Phospho-D-glycerate + ATP → 3-Phospho-D-glyceroyl phosphate + ADP  (cytosol)
   Genes: pgk [b2926]
   Rhea 14801, 14804; KEGG R01512; MetaNetX MNXR102538

11. Glyceraldehyde-3-phosphate dehydrogenase, EC 1.2.1.12, 1.2.1.59
   3-Phospho-D-glyceroyl phosphate + H+ + NADH → Glyceraldehyde 3-phosphate + NAD+ + Phosphate  (cytosol)

12. Fructose-bisphosphate aldolase, EC 4.1.2.13
   Dihydroxyacetone phosphate + Glyceraldehyde 3-phosphate → D-Fructose 1,6-bisphosphate  (cytosol)

13. Triose-phosphate isomerase, EC 5.3.1.1
   Glyceraldehyde 3-phosphate → Dihydroxyacetone phosphate  (cytosol)

14. Phosphoglycerate mutase, EC 5.4.2.1, 5.4.2.11, 5.4.2.12
   3-Phospho-D-glycerate → D-Glycerate 2-phosphate  (cytosol)

15. Enolase, EC 4.2.1.11
   D-Glycerate 2-phosphate → H2O + Phosphoenolpyruvate  (cytosol)
   Genes: eno [b2779]
   Rhea 10166, 10165; KEGG R00658; MetaNetX MNXR97932

16. Pyruvate kinase, EC 2.7.1.40
   ADP + H+ + Phosphoenolpyruvate → ATP + Pyruvate  (cytosol)
   Genes: pykA [b1854] or pykF [b1676]
   Rhea 18160, 18159; KEGG R00200; MetaNetX MNXR103371

17. Phosphoenolpyruvate synthase, EC 2.7.9.2
   ATP + H2O + Pyruvate → AMP + 2 H+ + Phosphoenolpyruvate + Phosphate  (cytosol)
   Genes: ppsA [b1702]
   Rhea 11364, 11367; KEGG R00199; MetaNetX MNXR103140

18. Enolase, EC 4.2.1.11
   H2O + Phosphoenolpyruvate → D-Glycerate 2-phosphate  (cytosol)

19. Phosphoglycerate mutase, EC 5.4.2.1, 5.4.2.11, 5.4.2.12
   D-Glycerate 2-phosphate → 3-Phospho-D-glycerate  (cytosol)
   Genes: gpmA [b0755] or gpmM [b3612]
   Rhea 15902, 15903; KEGG R01518; MetaNetX MNXR102547

20. Pyruvate dehydrogenase, EC 1.8.1.4, 1.2.1.51, 1.2.4.1, 2.3.1.12
   CoA + NAD+ + Pyruvate → Acetyl-CoA + CO2 + NADH  (cytosol)
   Genes: aceF [b0115] and lpd [b0116] and aceE [b0114]
   Rhea 28043, 28045; KEGG R00209; MetaNetX MNXR102425

21. Glucose-6-phosphate isomerase, EC 5.3.1.9
   D-Fructose 6-phosphate → D-Glucose 6-phosphate  (cytosol)

22. Glucose-6-phosphate isomerase, EC 5.3.1.9
   D-Glucose 6-phosphate → D-Fructose 6-phosphate  (cytosol)
   Genes: pgi [b4025]
   MetaNetX MNXR102535

23. Glucose-6-phosphate phosphatase, EC 3.1.3.9, 3.1.3.58
   D-Glucose 6-phosphate + H2O → D-Glucose + Phosphate  (cytosol)
   Genes: ybiV [b0822] or yigL [b3826] or hxpA [b2293]
   Rhea 16691, 16689; KEGG R00303; MetaNetX MNXR99912

24. Hexokinase (D-glucose:ATP), EC 2.7.1.1, 2.7.1.2
   ATP + D-Glucose → ADP + D-Glucose 6-phosphate + H+  (cytosol)
   Genes: glk [b2388]
   Rhea 17827, 17828; KEGG R00299; MetaNetX MNXR100612

25. Glucose-1-phosphate adenylyltransferase, EC 2.7.7.27
   ATP + D-Glucose 1-phosphate + H+ → ADPglucose + Diphosphate  (cytosol)
   Genes: glgC [b3430]
   Rhea 12122, 12121; KEGG R00948; MetaNetX MNXR100243

26. Glycogen synthase (ADPGlc), EC 2.4.1.21
   ADPglucose → ADP + Glycogen + H+  (cytosol)
   Genes: glgA [b3429]
   MetaNetX MNXR100223

27. Glycogen phosphorylase
   Glycogen + Phosphate → D-Glucose 1-phosphate  (cytosol)
   Genes: glgP [b3428] or malP [b3417]
   MetaNetX MNXR100214

28. Glucose-1-phosphatase, EC 3.1.3.10
   D-Glucose 1-phosphate + H2O → D-Glucose + Phosphate  (cytosol)
   Genes: hxpA [b2293] or yihX [b3885] or yidA [b3697]
   Rhea 19933, 19936; KEGG R00304; MetaNetX MNXR99844

29. 1,4-alpha-glucan branching enzyme (glycogen -> bglycogen), EC 2.4.1.18
   Glycogen → Branching glycogen  (cytosol)
   Genes: glgB [b3432]
   MetaNetX MNXR100155

30. Glycogen phosphorylase, EC 2.4.1.1
   Branching glycogen + Phosphate → D-Glucose 1-phosphate  (cytosol)
   Genes: malP [b3417] or glgP [b3428]
   MetaNetX MNXR100215

31. Glycogen debranching enzyme (bglycogen -> glycogen), EC 2.4.1.18
   Branching glycogen → Glycogen  (cytosol)
   Genes: glgX [b3431]
   MetaNetX MNXR100155